ROS detoxification in Escherichia coli APEC O78
Subsystem of AGORA2 Escherichia coli APEC O78, a genome-scale metabolic model of Escherichia coli APEC O78, version 2.01. It holds 3 reactions and 9 genes.

1. Superoxide Dismutase, EC 1.15.1.1
   2 H+ + 2 superoxide -> Hydrogen peroxide + O2  (cytosol)
   Genes: APECO78_RS00295 or (WP_000007283.1 or APECO78_RS12575) or APECO78_RS12525 or WP_001297064.1 or WP_001296937.1

2. hydrogen peroxide reductase (thioredoxin), EC 1.11.1.7
   Hydrogen peroxide + Reduced thioredoxin -> 2 H2O + Oxidized thioredoxin  (cytosol)
   Genes: APECO78_RS23650

3. Hydrogen-Peroxide:Hydrogen-Peroxide Oxidoreductase Ec:1.11.1.6
   2 Hydrogen peroxide -> 2 H2O + O2  (cytosol)
   Genes: (APECO78_RS00495 or APECO78_RS12970) or (APECO78_RS12970 or APECO78_RS00495)

Genes: APECO78_RS00295, WP_000007283.1, APECO78_RS12575, APECO78_RS12525, WP_001297064.1, WP_001296937.1, APECO78_RS23650, APECO78_RS00495, APECO78_RS12970